One subsystem of SRR9275128.asm1 (Gibbons-Lab/2021_microbiome_course_data), a genome-scale metabolic model of an organism or community that the file does not name: 7 reactions and 2 genes.
The model file names no subsystems; reactions are grouped by the subsystem or pathway that their identifiers have in BiGG, VMH, KEGG or MetaCyc, so a group may be only a fragment of its pathway.

reaction | equation | compartment | EC | gene rule | PMID
Levulinate CoA ligase | 4 Oxopentanoate + ATP + Coenzyme A => 4 Oxopentanoyl CoA + AMP + Diphosphate | cytosol | - | k141_42_16 | -
4 Oxopentanoyl CoA 4 dehydrogenase (NAD) | 4 Oxopentanoyl CoA + H+ + Nicotinamide adenine dinucleotide - reduced => 4 Hydroxypentanoyl CoA + Nicotinamide adenine dinucleotide | cytosol | - | k141_10_92 | -
4 Hydroxypentanoyl CoA kinase | 4 Hydroxypentanoyl CoA + ATP => 4 Phosphooxypentanoyl CoA + ADP + H+ | cytosol | - | - | -
4 (Phosphooxy pentanoyl CoA mutase | 4 Phosphooxypentanoyl CoA => 3 Pentenoyl CoA + Phosphate | cytosol | - | - | -
4 (Phosphooxy pentanoyl CoA mutase | 3 Pentenoyl CoA <=> 2 Pentenoyl CoA | cytosol | - | - | -
4 (Phosphooxy pentanoyl CoA mutase | 2 Pentenoyl CoA + H2O => 3-Hydroxypentoyl-CoA | cytosol | - | - | -
4 Oxopentanoyl CoA 4 dehydrogenase (NADP) | 4 Oxopentanoyl CoA + H+ + Nicotinamide adenine dinucleotide phosphate - reduced => 4 Hydroxypentanoyl CoA + Nicotinamide adenine dinucleotide phosphate | cytosol | - | k141_10_92 | -

Genes: k141_10_92, k141_42_16

Subsystem: Alternate Carbon, Levulinate Metabolism